Path2Models BMID000000142481: Cyanoamino acid metabolism
Organism: Listeria monocytogenes N53-1
8 reactions and 6 genes.
The model assigns no subsystems; reactions are grouped by the KEGG pathway of their KEGG reaction, so a group may be only a fragment of its pathway. Arrows are two-way because the pipeline did not curate directions.

reaction | equation | compartment | EC | gene rule | PMID
MNXR2619_i: 5,10-Methylenetetrahydrofolate:glycine hydroxymethyltransferase | (6R)-5,10-methylenetetrahydrofolate + H2O + glycine ⇌ L-serine + (6S)-5,6,7,8-tetrahydrofolate | intracellular | 2.1.2.1 | BN419_3015 or BN419_1581 | -
MNXR22682_i: RXN-5341.c | H2O + linamarin ⇌ beta-D-glucose + 2-hydroxy-2-methylpropanenitrile | intracellular | 3.2.1.21 | BN419_2073 or BN419_3313 | -
MNXR23958_i: RXN-9674.c | beta-D-glucose + (2R)-2-hydroxy-2-methylbutanenitrile ⇌ lotaustralin + H2O | intracellular | 3.2.1.21 | BN419_2073 or BN419_3313 | -
MNXR12066_i: RXN-9588.c | H2O + dhurrin ⇌ beta-D-glucose + (S)-4-hydroxymandelonitrile | intracellular | 3.2.1.-, 3.2.1.21 | BN419_2073 or BN419_3313 | -
MNXR8496_i: amygdalin beta-glucosidase | H2O + (R)-amygdalin ⇌ (R)-prunasin + D-glucopyranose | intracellular | 3.2.1.117, 3.2.1.21 | BN419_2073 or BN419_3313 | -
MNXR8497_i: (R)-Prunasin beta-D-glucohydrolase | H2O + (R)-prunasin ⇌ mandelonitrile + D-glucopyranose | intracellular | 3.2.1.118, 3.2.1.21 | BN419_2073 or BN419_3313 | -
MNXR842_i: L-Asparagine amidohydrolase | NH4(+) + L-aspartate(1-) ⇌ L-asparagine zwitterion + H2O | intracellular | 3.5.1.1, 3.5.1.38, 3.5.5.4 | BN419_2330 or BN419_1968 | -
MNXR844_i: L-aspartate:ammonia ligase (AMP-forming) | H(+) + diphosphate(3-) + AMP + L-asparagine zwitterion ⇌ NH4(+) + ATP + L-aspartate(1-) | intracellular | 6.3.1.1, 6.3.5.4 | BN419_1968 or BN419_2330 | -